Ubiquinone and other terpenoid-quinone biosynthesis in Enterobacter kobei
Subsystem of 208224.0 (lanl/friendlyNets), a genome-scale metabolic model of Enterobacter kobei. It holds 17 reactions and 23 genes.
The model file names no subsystems; reactions are grouped by the subsystem or pathway that their identifiers have in BiGG, VMH, KEGG or MetaCyc, so a group may be only a fragment of its pathway.

1. L-Tyrosine:2-oxoglutarate aminotransferase, EC 2.6.1.1, 2.6.1.5, 2.6.1.57
   2-Oxoglutarate + L-Tyrosine ⇌ L-Glutamate + p-hydroxyphenylpyruvate  (cytosol)
   Genes: WP_023336603.1 or WP_023336603.1 or WP_014882799.1 or WP_014883930.1 or WP_014882391.1 or WP_014883232.1 or WP_014882792.1 or WP_038421160.1 or hisC

2. chorismate pyruvate-lyase (4-hydroxybenzoate-forming), EC 4.1.3.40
   Chorismate → Pyruvate + 4-Hydroxybenzoate  (cytosol)
   Genes: ubiC

3. solanesyl-diphosphate:4-hydroxybenzoate nonaprenyltransferase, EC 2.5.1.39
   Solanesyl diphosphate + 4-Hydroxybenzoate → Nonaprenyl-4-hydroxybenzoate + PPi + H+  (cytosol)
   Genes: ubiA

4. all-trans-octaprenyl-diphosphate:4-hydroxybenzoate 3-octaprenyltransferase, EC 2.5.1.-, 2.5.1.39
   4-Hydroxybenzoate + Farnesylfarnesylgeraniol → 3-Octaprenyl-4-hydroxybenzoate + PPi + H+  (cytosol)
   Genes: ubiA

5. 3-octaprenyl-4-hydroxybenzoate carboxy-lyase, EC 4.1.1.-
   H+ + 3-Octaprenyl-4-hydroxybenzoate → 2-Octaprenylphenol + CO2  (cytosol)
   Genes: ubiD

6. rxn03394, EC 1.14.13.-
   NADPH + O2 + H+ + 2-Octaprenylphenol → 2-Octaprenyl-6-hydroxyphenol + H2O + NADP  (cytosol)
   Genes: WP_023337733.1

7. S-adenosyl-L-methionine:3-(all-trans-octaprenyl)benzene-1,2-diol 2-O-methyltransferase, EC 2.1.1.222
   S-Adenosyl-L-methionine + 2-Octaprenyl-6-hydroxyphenol ⇌ 2-Octaprenyl-6-methoxyphenol + S-Adenosyl-homocysteine + H+  (cytosol)
   Genes: WP_014884609.1 or WP_014884609.1

8. 3-demethylubiquinone-9 3-o-methyltransferase, EC 2.1.1.64
   2-Octaprenyl-3-methyl-5-hydroxy-6-methoxy-1,4-benzoquinone + S-Adenosyl-L-methionine ⇌ S-Adenosyl-homocysteine + H+ + Ubiquinone-8  (cytosol)
   Genes: WP_014884609.1 or WP_014884609.1

9. rxn03396, EC 1.14.13.-
   NADPH + O2 + 2-Octaprenyl-6-methoxyphenol → H2O + NADP + H+ + 2-Octaprenyl-6-methoxy-1,4-benzoquinone  (cytosol)
   Genes: WP_023337734.1

10. rxn03397_c0, EC 2.1.1.201
   2-Octaprenyl-6-methoxy-1,4-benzoquinone + S-Adenosyl-L-methionine → 2-Octaprenyl-3-methyl-6-methoxy-1,4-benzoquinone + S-Adenosyl-homocysteine + H+  (cytosol)
   Genes: ubiE

11. 2-Octaprenyl-3-methyl-6-methoxy-1,4-benzoquinone ,NADPH2:oxygen oxidoreductase, EC 1.14.13.-
   NADPH + O2 + H+ + 2-Octaprenyl-3-methyl-6-methoxy-1,4-benzoquinone → H2O + NADP + 2-Octaprenyl-3-methyl-5-hydroxy-6-methoxy-1,4-benzoquinone  (cytosol)
   Genes: WP_014883009.1

12. Chorismate hydroxymutase, EC 5.4.4.2, 5.4.99.6
   Chorismate ⇌ Isochorismate  (cytosol)
   Genes: WP_014884628.1 or entC or WP_014884628.1 or entC or entC

13. 2-succinyl-5-enolpyruvyl-6-hydroxy-3-cyclohexene-1-carboxylate synthase, EC 2.2.1.9
   2-Oxoglutarate + H+ + Isochorismate → CO2 + 2-Succinyl-5-enolpyruvyl-6-hydroxy-3-cyclohexene-1-carboxylate  (cytosol)
   Genes: WP_014884627.1

14. 2-succinyl-6-hydroxy-2,4-cyclohexadiene-1-carboxylate synthase, EC 4.2.99.20
   2-Succinyl-5-enolpyruvyl-6-hydroxy-3-cyclohexene-1-carboxylate → SHCHC + Pyruvate  (cytosol)
   Genes: WP_014884626.1

15. (1R,6R)-6-hydroxy-2-succinylcyclohexa-2,4-diene-1-carboxylate hydrolyase (2-succinylbenzoate-forming), EC 4.2.1.113
   SHCHC → H2O + Succinylbenzoate  (cytosol)
   Genes: WP_014884625.1

16. O-Succinylbenzoate:CoA ligase (AMP-forming), EC 6.2.1.26
   Succinylbenzoate + ATP + CoA → PPi + AMP + H+ + Succinylbenzoyl-CoA  (cytosol)
   Genes: WP_014884624.1

17. 4-(2-carboxyphenyl)-4-oxobutanoyl-CoA dehydratase (cyclizing), EC 4.1.3.36
   H+ + Succinylbenzoyl-CoA → 1,4-Dihydroxy-2-naphthoyl-CoA + H2O  (cytosol)
   Genes: WP_270094248.1

Genes: WP_014884609.1, ubiA, ubiE, WP_014884626.1, WP_023336603.1, WP_014882799.1, WP_014883930.1, WP_014882391.1, WP_014883232.1, WP_014882792.1, WP_038421160.1, hisC, ubiC, WP_014883009.1, ubiD, WP_014884627.1, WP_270094248.1, WP_023337733.1, WP_014884624.1, WP_014884628.1, entC, WP_014884625.1, WP_023337734.1